One subsystem of Lactobacillus coleohominis DSM 14060 (Tjmoutinho/Lactobacillus), a genome-scale metabolic model of Limosilactobacillus coleohominis DSM 14060: 8 reactions and 8 genes.
The model file names no subsystems; reactions are grouped by the subsystem or pathway that their identifiers have in BiGG, VMH, KEGG or MetaCyc, so a group may be only a fragment of its pathway.

- H2O + Glycerophosphocholine → H+ + Glycerol-3-phosphate + Choline in the cytosol. sn-Glycero-3-phosphocholine glycerophosphohydrolase (EC 3.1.4.2, 3.1.4.46), encoded by 887896_._3_._peg_._127.
- NADP + Glycerol-3-phosphate ⇌ NADPH + H+ + Glycerone-phosphate in the cytosol. sn-Glycerol-3-phosphate:NADP+ 2-oxidoreductase (EC 1.1.1.94), encoded by (887896_._3_._peg_._35 or 887896_._3_._peg_._980) or (887896_._3_._peg_._35 or 887896_._3_._peg_._980).
- NAD + Glycerol-3-phosphate ⇌ NADH + H+ + Glycerone-phosphate in the cytosol. sn-Glycerol-3-phosphate:NAD+ 2-oxidoreductase (EC 1.1.1.8, 1.1.1.94), encoded by (887896_._3_._peg_._35 or 887896_._3_._peg_._980) or (887896_._3_._peg_._35 or 887896_._3_._peg_._980).
- H2O + Glycerophosphoethanolamine ⇌ H+ + Glycerol-3-phosphate + Aminoethanol in the cytosol. sn-Glycero-3-phosphoethanolamine glycerophosphohydrolase (EC 3.1.4.2, 3.1.4.46), encoded by 887896_._3_._peg_._127.
- CTP + Glycerol-3-phosphate → PPi + CDPglycerol in the cytosol. CTP:sn-glycerol-3-phosphate cytidylyltransferase (EC 2.7.7.39), no gene assigned.
- Aminoethanol ⇌ NH3 + Acetaldehyde in the cytosol. ethanolamine ammonia-lyase (acetaldehyde-forming) (EC 4.3.1.7), encoded by 887896_._3_._peg_._2098 or 887896_._3_._peg_._2230.
- ATP + Choline ⇌ ADP + H+ + Phosphocholine in the cytosol. ATP:choline phosphotransferase (EC 2.7.1.32), encoded by 887896_._3_._peg_._1169 or 887896_._3_._peg_._2715.
- CTP + Phosphoethanolamine ⇌ PPi + CDPethanolamine in the cytosol. CTP:ethanolamine-phosphate cytidylyltransferase (EC 2.7.7.14), encoded by 887896_._3_._peg_._1164.

Subsystem: Glycerophospholipid metabolism